Pathway: Biosynthesis of secondary metabolites - Microbacterium sp. HA-8 (part 1 of 2)
KEGG pathway mici01110
Organism: Microbacterium sp. HA-8 (Prokaryotes > Bacteria > Actinomycetota > Microbacterium)
Derived from the reference map by orthology, which does not show that the pathway is active here.
Class: Pathway map

[Valine/isoleucine biosynthesis, pyruvate => valine / 2-oxobutanoate => isoleucine (module M00019, complete in this genome)]
1) Pyruvate <=> (S)-2-Acetolactate. (S)-2-Acetolactate + CO2 <=> 2 Pyruvate (R00226, EC 2.2.1.6). Catalysed by acetolactate synthase I/II/III large subunit: AB2L57_09745; acetolactate synthase I/III small subunit: ilvN (AB2L57_09750).
2) (S)-2-Acetolactate <=> 3-Hydroxy-3-methyl-2-oxobutanoic acid (R05071, EC 1.1.1.86). Catalysed by ketol-acid reductoisomerase: ilvC (AB2L57_09755).
3) 3-Hydroxy-3-methyl-2-oxobutanoic acid <=> (R)-2,3-Dihydroxy-3-methylbutanoate. (R)-2,3-Dihydroxy-3-methylbutanoate + NADP+ <=> 3-Hydroxy-3-methyl-2-oxobutanoic acid + NADPH + H+ (R04440, EC 1.1.1.86). Catalysed by ketol-acid reductoisomerase: ilvC.
- Alternative to steps 2-3: (S)-2-Acetolactate => (R)-2,3-Dihydroxy-3-methylbutanoate. (R)-2,3-Dihydroxy-3-methylbutanoate + NADP+ <=> (S)-2-Acetolactate + NADPH + H+ (R04439, EC 1.1.1.86). Catalysed by ketol-acid reductoisomerase: ilvC.
4) (R)-2,3-Dihydroxy-3-methylbutanoate <=> 3-Methyl-2-oxobutanoic acid. (R)-2,3-Dihydroxy-3-methylbutanoate <=> 3-Methyl-2-oxobutanoic acid + H2O (R04441, EC 4.2.1.9). Catalysed by dihydroxy-acid dehydratase: ilvD (AB2L57_09740).
5) 3-Methyl-2-oxobutanoic acid <=> L-Valine. L-Valine + 2-Oxoglutarate <=> 3-Methyl-2-oxobutanoic acid + L-Glutamate (R01214, EC 2.6.1.42). Catalysed by branched-chain amino acid aminotransferase: AB2L57_09790.
6) New starting compound: 2-Oxobutanoate <=> (S)-2-Aceto-2-hydroxybutanoate. Pyruvate + 2-Oxobutanoate <=> (S)-2-Aceto-2-hydroxybutanoate + CO2 (R08648, EC 2.2.1.6). Catalysed by acetolactate synthase I/II/III large subunit: AB2L57_09745; acetolactate synthase I/III small subunit: ilvN.
7) (S)-2-Aceto-2-hydroxybutanoate <=> (R)-3-Hydroxy-3-methyl-2-oxopentanoate (R05069, EC 1.1.1.86). Catalysed by ketol-acid reductoisomerase: ilvC.
8) (R)-3-Hydroxy-3-methyl-2-oxopentanoate <=> (R)-2,3-Dihydroxy-3-methylpentanoate. (R)-2,3-Dihydroxy-3-methylpentanoate + NADP+ <=> (R)-3-Hydroxy-3-methyl-2-oxopentanoate + NADPH + H+ (R05068, EC 1.1.1.86). Catalysed by ketol-acid reductoisomerase: ilvC.
9) (R)-2,3-Dihydroxy-3-methylpentanoate <=> (S)-3-Methyl-2-oxopentanoic acid. (R)-2,3-Dihydroxy-3-methylpentanoate <=> (S)-3-Methyl-2-oxopentanoic acid + H2O (R05070, EC 4.2.1.9). Catalysed by dihydroxy-acid dehydratase: ilvD.
10) (S)-3-Methyl-2-oxopentanoic acid <=> L-Isoleucine. L-Isoleucine + 2-Oxoglutarate <=> (S)-3-Methyl-2-oxopentanoic acid + L-Glutamate (R02199, EC 2.6.1.42). Catalysed by branched-chain amino acid aminotransferase: AB2L57_09790.

[Histidine biosynthesis, PRPP => histidine (module M00026, complete in this genome)]
1) 5-Phospho-alpha-D-ribose 1-diphosphate <=> 1-(5-Phospho-D-ribosyl)-ATP. 1-(5-Phospho-D-ribosyl)-ATP + Diphosphate <=> ATP + 5-Phospho-alpha-D-ribose 1-diphosphate (R01071, EC 2.4.2.17). Catalysed by ATP phosphoribosyltransferase: hisG (AB2L57_11690).
2) 1-(5-Phospho-D-ribosyl)-ATP <=> Phosphoribosyl-AMP. 1-(5-Phospho-D-ribosyl)-ATP + H2O <=> Phosphoribosyl-AMP + Diphosphate (R04035, EC 3.6.1.31). Catalysed by phosphoribosyl-ATP pyrophosphohydrolase: AB2L57_11695.
3) Phosphoribosyl-AMP <=> 5-(5-Phospho-D-ribosylaminoformimino)-1-(5-phosphoribosyl)-imidazole-4-carboxamide. Phosphoribosyl-AMP + H2O <=> 5-(5-Phospho-D-ribosylaminoformimino)-1-(5-phosphoribosyl)-imidazole-4-carboxamide (R04037, EC 3.5.4.19). Catalysed by phosphoribosyl-AMP cyclohydrolase: hisI (AB2L57_11680).
4) 5-(5-Phospho-D-ribosylaminoformimino)-1-(5-phosphoribosyl)-imidazole-4-carboxamide <=> N-(5'-Phospho-D-1'-ribulosylformimino)-5-amino-1-(5''-phospho-D-ribosyl)-4-imidazolecarboxamide (R04640, EC 5.3.1.16). Catalysed by phosphoribosyl isomerase A: priA (AB2L57_07460).
5) N-(5'-Phospho-D-1'-ribulosylformimino)-5-amino-1-(5''-phospho-D-ribosyl)-4-imidazolecarboxamide <=> D-erythro-1-(Imidazol-4-yl)glycerol 3-phosphate. N-(5'-Phospho-D-1'-ribulosylformimino)-5-amino-1-(5''-phospho-D-ribosyl)-4-imidazolecarboxamide + L-Glutamine <=> D-erythro-1-(Imidazol-4-yl)glycerol 3-phosphate + 1-(5'-Phosphoribosyl)-5-amino-4-imidazolecarboxamide + L-Glutamate (R04558, EC 4.3.2.10). Catalysed by imidazole glycerol-phosphate synthase subunit HisF: hisF (AB2L57_11685); imidazole glycerol-phosphate synthase subunit HisH: hisH (AB2L57_07455).
6) D-erythro-1-(Imidazol-4-yl)glycerol 3-phosphate <=> 3-(Imidazol-4-yl)-2-oxopropyl phosphate. D-erythro-1-(Imidazol-4-yl)glycerol 3-phosphate <=> 3-(Imidazol-4-yl)-2-oxopropyl phosphate + H2O (R03457, EC 4.2.1.19). Catalysed by imidazoleglycerol-phosphate dehydratase: hisB (AB2L57_07450).
7) 3-(Imidazol-4-yl)-2-oxopropyl phosphate <=> L-Histidinol phosphate. L-Histidinol phosphate + 2-Oxoglutarate <=> 3-(Imidazol-4-yl)-2-oxopropyl phosphate + L-Glutamate (R03243, EC 2.6.1.9). Catalysed by histidinol-phosphate aminotransferase: AB2L57_07445, AB2L57_17050.
8) L-Histidinol phosphate <=> L-Histidinol. L-Histidinol phosphate + H2O <=> L-Histidinol + Orthophosphate (R03013, EC 3.1.3.15). Catalysed by histidinol-phosphatase: AB2L57_09005.
9) L-Histidinol <=> L-Histidinal. L-Histidinol + NAD+ <=> L-Histidinal + NADH + H+ (R03012, EC 1.1.1.23). Catalysed by histidinol dehydrogenase: hisD (AB2L57_08540).
10) L-Histidinal <=> L-Histidine. L-Histidinal + H2O + NAD+ <=> L-Histidine + NADH + H+ (R01163, EC 1.1.1.23). Catalysed by histidinol dehydrogenase: hisD.

[C5 isoprenoid biosynthesis, non-mevalonate pathway (module M00096, complete in this genome)]
1) D-Glyceraldehyde 3-phosphate + Pyruvate <=> 1-Deoxy-D-xylulose 5-phosphate. Pyruvate + D-Glyceraldehyde 3-phosphate <=> 1-Deoxy-D-xylulose 5-phosphate + CO2 (R05636, EC 2.2.1.7). Catalysed by 1-deoxy-D-xylulose-5-phosphate synthase: dxs (AB2L57_12025).
2) 1-Deoxy-D-xylulose 5-phosphate <=> 2-C-Methyl-D-erythritol 4-phosphate. 2-C-Methyl-D-erythritol 4-phosphate + NADP+ <=> 1-Deoxy-D-xylulose 5-phosphate + NADPH + H+ (R05688, EC 1.1.1.267). Catalysed by 1-deoxy-D-xylulose-5-phosphate reductoisomerase: AB2L57_12710.
3) 2-C-Methyl-D-erythritol 4-phosphate <=> 4-(Cytidine 5'-diphospho)-2-C-methyl-D-erythritol. 2-C-Methyl-D-erythritol 4-phosphate + CTP <=> 4-(Cytidine 5'-diphospho)-2-C-methyl-D-erythritol + Diphosphate (R05633, EC 2.7.7.60). Catalysed by 2-C-methyl-D-erythritol 4-phosphate cytidylyltransferase / 2-C-methyl-D-erythritol 2,4-cyclodiphosphate synthase: ispD (AB2L57_05190).
4) 4-(Cytidine 5'-diphospho)-2-C-methyl-D-erythritol <=> 2-Phospho-4-(cytidine 5'-diphospho)-2-C-methyl-D-erythritol. 4-(Cytidine 5'-diphospho)-2-C-methyl-D-erythritol + ATP <=> 2-Phospho-4-(cytidine 5'-diphospho)-2-C-methyl-D-erythritol + ADP (R05634, EC 2.7.1.148). Catalysed by 4-diphosphocytidyl-2-C-methyl-D-erythritol kinase: AB2L57_06630.
5) 2-Phospho-4-(cytidine 5'-diphospho)-2-C-methyl-D-erythritol <=> 2-C-Methyl-D-erythritol 2,4-cyclodiphosphate. 2-Phospho-4-(cytidine 5'-diphospho)-2-C-methyl-D-erythritol <=> 2-C-Methyl-D-erythritol 2,4-cyclodiphosphate + CMP (R05637, EC 4.6.1.12). Catalysed by 2-C-methyl-D-erythritol 4-phosphate cytidylyltransferase / 2-C-methyl-D-erythritol 2,4-cyclodiphosphate synthase: ispD.
6) 2-C-Methyl-D-erythritol 2,4-cyclodiphosphate <=> 1-Hydroxy-2-methyl-2-butenyl 4-diphosphate. 2-C-Methyl-D-erythritol 2,4-cyclodiphosphate + 2 Reduced ferredoxin <=> 1-Hydroxy-2-methyl-2-butenyl 4-diphosphate + H2O + 2 Oxidized ferredoxin (R08689, EC 1.17.7.1). Catalysed by (E)-4-hydroxy-3-methylbut-2-enyl-diphosphate synthase: ispG (AB2L57_12680). Alternatively: 1-Hydroxy-2-methyl-2-butenyl 4-diphosphate + H2O + Oxidized flavodoxin <=> 2-C-Methyl-D-erythritol 2,4-cyclodiphosphate + Reduced flavodoxin (R10859, EC 1.17.7.3). Catalysed by (E)-4-hydroxy-3-methylbut-2-enyl-diphosphate synthase: ispG.
7) 1-Hydroxy-2-methyl-2-butenyl 4-diphosphate <=> Isopentenyl diphosphate. 1-Hydroxy-2-methyl-2-butenyl 4-diphosphate + 2 Reduced ferredoxin + 2 H+ <=> Isopentenyl diphosphate + 2 Oxidized ferredoxin + H2O (R05884, EC 1.17.7.4). Catalysed by 4-hydroxy-3-methylbut-2-en-1-yl diphosphate reductase: AB2L57_06985.
8) Isopentenyl diphosphate <=> Dimethylallyl diphosphate (R01123, EC 5.3.3.2). Catalysed by isopentenyl-diphosphate Delta-isomerase: idi (AB2L57_07385).

[Siroheme biosynthesis, glutamyl-tRNA => siroheme (module M00846, complete in this genome)]
1) L-Glutamyl-tRNA(Glu) <=> (S)-4-Amino-5-oxopentanoate. L-Glutamyl-tRNA(Glu) + NADPH + H+ <=> (S)-4-Amino-5-oxopentanoate + tRNA(Glu) + NADP+ (R04109, EC 1.2.1.70). Catalysed by glutamyl-tRNA reductase: AB2L57_16415.
2) (S)-4-Amino-5-oxopentanoate <=> 5-Aminolevulinate. 5-Aminolevulinate <=> (S)-4-Amino-5-oxopentanoate (R02272, EC 5.4.3.8). Catalysed by glutamate-1-semialdehyde 2,1-aminomutase: hemL (AB2L57_09110), hemL (AB2L57_16365).
3) 5-Aminolevulinate <=> Porphobilinogen. 2 5-Aminolevulinate <=> Porphobilinogen + 2 H2O (R00036, EC 4.2.1.24). Catalysed by porphobilinogen synthase: hemB (AB2L57_09115), hemB (AB2L57_16370).
4) Porphobilinogen <=> Hydroxymethylbilane. 4 Porphobilinogen + H2O <=> Hydroxymethylbilane + 4 Ammonia (R00084, EC 2.5.1.61). Catalysed by hydroxymethylbilane synthase: hemC (AB2L57_09125), hemC (AB2L57_16380).
5) Hydroxymethylbilane <=> Uroporphyrinogen III. Hydroxymethylbilane <=> Uroporphyrinogen III + H2O (R03165, EC 4.2.1.75). Catalysed by uroporphyrinogen-III synthase: AB2L57_10090, AB2L57_16375.
6) Uroporphyrinogen III <=> Precorrin 2. 2 S-Adenosyl-L-methionine + Uroporphyrinogen III <=> 2 S-Adenosyl-L-homocysteine + Precorrin 2 (R03194, EC 2.1.1.107). Catalysed by uroporphyrin-III C-methyltransferase / precorrin-2 dehydrogenase / sirohydrochlorin ferrochelatase: cobA (AB2L57_10095).
7) Precorrin 2 <=> Sirohydrochlorin. Precorrin 2 + NAD+ <=> Sirohydrochlorin + NADH + H+ (R03947, EC 1.3.1.76). Catalysed by uroporphyrin-III C-methyltransferase / precorrin-2 dehydrogenase / sirohydrochlorin ferrochelatase: cobA.
8) Sirohydrochlorin <=> Siroheme. Siroheme + 2 H+ <=> Fe2+ + Sirohydrochlorin (R02864, EC 4.99.1.4). Catalysed by uroporphyrin-III C-methyltransferase / precorrin-2 dehydrogenase / sirohydrochlorin ferrochelatase: cobA.

[Threonine biosynthesis, aspartate => homoserine => threonine (module M00018, complete in this genome)]
1) L-Aspartate <=> 4-Phospho-L-aspartate. ATP + L-Aspartate <=> ADP + 4-Phospho-L-aspartate (R00480, EC 2.7.2.4). Catalysed by aspartate kinase: AB2L57_14125.
2) 4-Phospho-L-aspartate <=> L-Aspartate 4-semialdehyde. L-Aspartate 4-semialdehyde + Orthophosphate + NADP+ <=> 4-Phospho-L-aspartate + NADPH + H+ (R02291, EC 1.2.1.11). Catalysed by aspartate-semialdehyde dehydrogenase: AB2L57_14120.
3) L-Aspartate 4-semialdehyde <=> L-Homoserine. L-Homoserine + NAD+ <=> L-Aspartate 4-semialdehyde + NADH + H+ (R01773, EC 1.1.1.3). Catalysed by homoserine dehydrogenase: AB2L57_12885. Alternatively: L-Homoserine + NADP+ <=> L-Aspartate 4-semialdehyde + NADPH + H+ (R01775, EC 1.1.1.3). Catalysed by homoserine dehydrogenase: AB2L57_12885.
4) L-Homoserine <=> O-Phospho-L-homoserine. ATP + L-Homoserine <=> ADP + O-Phospho-L-homoserine (R01771, EC 2.7.1.39). Catalysed by homoserine kinase: thrB (AB2L57_12875).
5) O-Phospho-L-homoserine <=> L-Threonine. O-Phospho-L-homoserine + H2O <=> L-Threonine + Orthophosphate (R01466, EC 4.2.3.1). Catalysed by threonine synthase: thrC (AB2L57_12880).

[Ornithine-ammonia cycle (module M00978, complete in this genome)]
1) Ammonia <=> L-Glutamine. ATP + L-Glutamate + Ammonia <=> ADP + Orthophosphate + L-Glutamine (R00253, EC 6.3.1.2). Catalysed by glutamine synthetase: glnA (AB2L57_12135), AB2L57_12185.
2) L-Glutamine <=> Carbamoyl phosphate. 2 ATP + L-Glutamine + HCO3- + H2O <=> 2 ADP + Orthophosphate + L-Glutamate + Carbamoyl phosphate (R00575, EC 6.3.5.5). Catalysed by carbamoyl-phosphate synthase large subunit: carB (AB2L57_11750); carbamoyl-phosphate synthase small subunit: carA (AB2L57_11755).
3) Carbamoyl phosphate <=> L-Citrulline. Carbamoyl phosphate + L-Ornithine <=> Orthophosphate + L-Citrulline (R01398, EC 2.1.3.3). Catalysed by ornithine carbamoyltransferase: argF (AB2L57_07565).
4) L-Citrulline <=> N-(L-Arginino)succinate. ATP + L-Citrulline + L-Aspartate <=> AMP + Diphosphate + N-(L-Arginino)succinate (R01954, EC 6.3.4.5). Catalysed by argininosuccinate synthase: argG (AB2L57_00230).
5) N-(L-Arginino)succinate <=> L-Arginine. N-(L-Arginino)succinate <=> Fumarate + L-Arginine (R01086, EC 4.3.2.1). Catalysed by argininosuccinate lyase: argH (AB2L57_07575).
6) L-Arginine <=> CO2 + Ammonia. L-Arginine + 2 H2O <=> L-Ornithine + CO2 + 2 Ammonia (R13308, EC 3.5.3.27). Catalysed by arginine dihydrolase: ddaH (AB2L57_16095).

[Leucine biosynthesis, 2-oxoisovalerate => 2-oxoisocaproate (module M00432, complete in this genome)]
1) 3-Methyl-2-oxobutanoic acid + Acetyl-CoA <=> alpha-Isopropylmalate. alpha-Isopropylmalate + CoA <=> Acetyl-CoA + 3-Methyl-2-oxobutanoic acid + H2O (R01213, EC 2.3.3.13). Catalysed by 2-isopropylmalate synthase: leuA (AB2L57_11030).
2) alpha-Isopropylmalate <=> (2R,3S)-3-Isopropylmalate. alpha-Isopropylmalate <=> 2-Isopropylmaleate + H2O (R03968, EC 4.2.1.33). Catalysed by 3-isopropylmalate/(R)-2-methylmalate dehydratase large subunit: leuC (AB2L57_09915); 3-isopropylmalate/(R)-2-methylmalate dehydratase small subunit: leuD (AB2L57_09920). Then: (2R,3S)-3-Isopropylmalate <=> 2-Isopropylmaleate + H2O (R04001, EC 4.2.1.33). Catalysed by 3-isopropylmalate/(R)-2-methylmalate dehydratase large subunit: leuC; 3-isopropylmalate/(R)-2-methylmalate dehydratase small subunit: leuD.
3) (2R,3S)-3-Isopropylmalate => 4-Methyl-2-oxopentanoate. (2R,3S)-3-Isopropylmalate + NAD+ <=> (2S)-2-Isopropyl-3-oxosuccinate + NADH + H+ (R04426, EC 1.1.1.85). Catalysed by 3-isopropylmalate dehydrogenase: AB2L57_09785. Then: 4-Methyl-2-oxopentanoate + CO2 <=> (2S)-2-Isopropyl-3-oxosuccinate (R01652). Non-enzymatic.

[dTDP-L-Rha biosynthesis, Glc-1P => dTDP-L-Rha (module M00793, complete in this genome)]
1) D-Glucose 1-phosphate <=> dTDP-glucose. dTTP + D-Glucose 1-phosphate <=> Diphosphate + dTDP-glucose (R02328, EC 2.7.7.24). Catalysed by glucose-1-phosphate thymidylyltransferase: rfbA (AB2L57_13395).
2) dTDP-glucose <=> dTDP-4-oxo-6-deoxy-D-glucose. dTDP-glucose <=> dTDP-4-oxo-6-deoxy-D-glucose + H2O (R06513, EC 4.2.1.46). Catalysed by dTDP-glucose 4,6-dehydratase: rfbB (AB2L57_13400).
3) dTDP-4-oxo-6-deoxy-D-glucose <=> dTDP-4-dehydro-beta-L-rhamnose (R06514, EC 5.1.3.13). Catalysed by dTDP-4-dehydrorhamnose 3,5-epimerase: AB2L57_02990; dTDP-4-dehydrorhamnose 3,5-epimerase/reductase: rfbD (AB2L57_13405).
4) dTDP-4-dehydro-beta-L-rhamnose <=> dTDP-L-rhamnose. dTDP-L-rhamnose + NADP+ <=> dTDP-4-dehydro-beta-L-rhamnose + NADPH + H+ (R02777, EC 1.1.1.133). Catalysed by dTDP-4-dehydrorhamnose 3,5-epimerase/reductase: rfbD.

[C10-C20 isoprenoid biosynthesis, bacteria (module M00364, complete in this genome)]
1) Dimethylallyl diphosphate + Isopentenyl diphosphate <=> Geranyl diphosphate. Dimethylallyl diphosphate + Isopentenyl diphosphate <=> Diphosphate + Geranyl diphosphate (R01658, EC 2.5.1.1). Catalysed by geranylgeranyl diphosphate synthase, type I: AB2L57_08410; geranylgeranyl diphosphate synthase, type II: AB2L57_07380.
2) Geranyl diphosphate + Isopentenyl diphosphate <=> trans,trans-Farnesyl diphosphate. Geranyl diphosphate + Isopentenyl diphosphate <=> Diphosphate + trans,trans-Farnesyl diphosphate (R02003, EC 2.5.1.10). Catalysed by geranylgeranyl diphosphate synthase, type I: AB2L57_08410; geranylgeranyl diphosphate synthase, type II: AB2L57_07380.
3) trans,trans-Farnesyl diphosphate + Isopentenyl diphosphate <=> Geranylgeranyl diphosphate. trans,trans-Farnesyl diphosphate + Isopentenyl diphosphate <=> Diphosphate + Geranylgeranyl diphosphate (R02061, EC 2.5.1.29). Catalysed by geranylgeranyl diphosphate synthase, type I: AB2L57_08410; geranylgeranyl diphosphate synthase, type II: AB2L57_07380.

[Cysteine biosynthesis, serine => cysteine (module M00021, complete in this genome)]
1) L-Serine <=> O-Acetyl-L-serine. L-Serine + Acetyl-CoA <=> O-Acetyl-L-serine + CoA (R00586, EC 2.3.1.30). Catalysed by serine O-acetyltransferase: epsC (AB2L57_12845).
2) O-Acetyl-L-serine + Hydrogen sulfide <=> L-Cysteine. O-Acetyl-L-serine + Hydrogen sulfide <=> L-Cysteine + Acetate (R00897, EC 2.5.1.47). Catalysed by cysteine synthase: cysK (AB2L57_12840).

[Heme biosynthesis, plants and bacteria, glutamate => heme (module M00121, partly present)]
1) L-Glutamate <=> L-Glutamyl-tRNA(Glu). tRNA(Glu) + L-Glutamate + ATP <=> L-Glutamyl-tRNA(Glu) + Diphosphate + AMP (R05578, EC 6.1.1.17). Catalysed by glutamyl-tRNA synthetase: gltX (AB2L57_09805).
2) L-Glutamyl-tRNA(Glu) <=> (S)-4-Amino-5-oxopentanoate. Reaction R04109 (AB2L57_16415), as in step 1 of module M00846.
3) (S)-4-Amino-5-oxopentanoate <=> 5-Aminolevulinate. Reaction R02272 (hemL), as in step 2 of module M00846.
4) 5-Aminolevulinate <=> Porphobilinogen. Reaction R00036 (hemB), as in step 3 of module M00846.
5) Porphobilinogen <=> Hydroxymethylbilane. Reaction R00084 (hemC), as in step 4 of module M00846.
6) Hydroxymethylbilane <=> Uroporphyrinogen III. Reaction R03165 (AB2L57_10090, AB2L57_16375), as in step 5 of module M00846.
7) Uroporphyrinogen III <=> Coproporphyrinogen III. Uroporphyrinogen III <=> Coproporphyrinogen III + 4 CO2 (R03197, EC 4.1.1.37). Catalysed by uroporphyrinogen decarboxylase: hemE (AB2L57_16410).
8) Coproporphyrinogen III <=> Protoporphyrinogen IX. Reaction R03220 or R06895. No gene is listed for this step.
9) Protoporphyrinogen IX <=> Protoporphyrin. Protoporphyrinogen IX + 3 Oxygen <=> Protoporphyrin + 3 Hydrogen peroxide (R03222, EC 1.3.3.4). Catalysed by protoporphyrinogen/coproporphyrinogen III oxidase: hemG (AB2L57_16405).
10) Protoporphyrin <=> Heme. Protoporphyrin + Fe2+ <=> Heme + 2 H+ (R00310, EC 4.98.1.1). Catalysed by protoporphyrin/coproporphyrin ferrochelatase: AB2L57_09130, AB2L57_10420.

[Riboflavin biosynthesis, plants and bacteria, GTP => riboflavin/FMN/FAD (module M00125, partly present)]
1) GTP <=> 2,5-Diamino-6-(5-phospho-D-ribosylamino)pyrimidin-4(3H)-one. GTP + 4 H2O <=> Formate + 2,5-Diamino-6-(5-phospho-D-ribosylamino)pyrimidin-4(3H)-one + 2 Orthophosphate (R00425, EC 3.5.4.25). Catalysed by 3,4-dihydroxy 2-butanone 4-phosphate synthase / GTP cyclohydrolase II: ribA (AB2L57_13765).
2) 2,5-Diamino-6-(5-phospho-D-ribosylamino)pyrimidin-4(3H)-one <=> 5-Amino-6-(5'-phosphoribosylamino)uracil. 2,5-Diamino-6-(5-phospho-D-ribosylamino)pyrimidin-4(3H)-one + H2O <=> 5-Amino-6-(5'-phosphoribosylamino)uracil + Ammonia (R03459, EC 3.5.4.26). Catalysed by diaminohydroxyphosphoribosylaminopyrimidine deaminase / 5-amino-6-(5-phosphoribosylamino)uracil reductase: ribD (AB2L57_13755).
3) 5-Amino-6-(5'-phosphoribosylamino)uracil <=> 5-Amino-6-(5'-phospho-D-ribitylamino)uracil. 5-Amino-6-(5'-phospho-D-ribitylamino)uracil + NADP+ <=> 5-Amino-6-(5'-phosphoribosylamino)uracil + NADPH + H+ (R03458, EC 1.1.1.193). Catalysed by diaminohydroxyphosphoribosylaminopyrimidine deaminase / 5-amino-6-(5-phosphoribosylamino)uracil reductase: ribD.
4) 5-Amino-6-(5'-phospho-D-ribitylamino)uracil <=> 5-Amino-6-(1-D-ribitylamino)uracil. Reaction R07280. No gene is listed for this step.
5) New starting compound: D-Ribulose 5-phosphate <=> L-3,4-Dihydroxybutan-2-one 4-phosphate. D-Ribulose 5-phosphate <=> L-3,4-Dihydroxybutan-2-one 4-phosphate + Formate (R07281, EC 4.1.99.12). Catalysed by 3,4-dihydroxy 2-butanone 4-phosphate synthase / GTP cyclohydrolase II: ribA.
6) 5-Amino-6-(1-D-ribitylamino)uracil + L-3,4-Dihydroxybutan-2-one 4-phosphate <=> 6,7-Dimethyl-8-(D-ribityl)lumazine. 5-Amino-6-(1-D-ribitylamino)uracil + L-3,4-Dihydroxybutan-2-one 4-phosphate <=> 6,7-Dimethyl-8-(D-ribityl)lumazine + 2 H2O + Orthophosphate (R04457, EC 2.5.1.78). Catalysed by 6,7-dimethyl-8-ribityllumazine synthase: ribH (AB2L57_13770).
7) 6,7-Dimethyl-8-(D-ribityl)lumazine <=> Riboflavin. 2 6,7-Dimethyl-8-(D-ribityl)lumazine <=> Riboflavin + 5-Amino-6-(1-D-ribitylamino)uracil (R00066, EC 2.5.1.9). Catalysed by riboflavin synthase: AB2L57_13760.
8) Riboflavin <=> FMN. ATP + Riboflavin <=> ADP + FMN (R00549, EC 2.7.1.26). Catalysed by riboflavin kinase / FMN adenylyltransferase: AB2L57_12580.
9) FMN <=> FAD. ATP + FMN <=> Diphosphate + FAD (R00161, EC 2.7.7.2). Catalysed by riboflavin kinase / FMN adenylyltransferase: AB2L57_12580.

[Lysine biosynthesis, DAP aminotransferase pathway, aspartate => lysine (module M00527, partly present)]
1) L-Aspartate <=> 4-Phospho-L-aspartate. Reaction R00480 (AB2L57_14125), as in step 1 of module M00018.
2) 4-Phospho-L-aspartate <=> L-Aspartate 4-semialdehyde. Reaction R02291 (AB2L57_14120), as in step 2 of module M00018.
3) L-Aspartate 4-semialdehyde <=> (2S,4S)-4-Hydroxy-2,3,4,5-tetrahydrodipicolinate. L-Aspartate 4-semialdehyde + Pyruvate <=> (2S,4S)-4-Hydroxy-2,3,4,5-tetrahydrodipicolinate + H2O (R10147, EC 4.3.3.7). Catalysed by 4-hydroxy-tetrahydrodipicolinate synthase: dapA (AB2L57_12405).
4) (2S,4S)-4-Hydroxy-2,3,4,5-tetrahydrodipicolinate <=> 2,3,4,5-Tetrahydrodipicolinate. 2,3,4,5-Tetrahydrodipicolinate + NAD+ + H2O <=> (2S,4S)-4-Hydroxy-2,3,4,5-tetrahydrodipicolinate + NADH + H+ (R04198, EC 1.17.1.8). Catalysed by 4-hydroxy-tetrahydrodipicolinate reductase: dapB (AB2L57_12445). Alternatively: 2,3,4,5-Tetrahydrodipicolinate + NADP+ + H2O <=> (2S,4S)-4-Hydroxy-2,3,4,5-tetrahydrodipicolinate + NADPH + H+ (R04199, EC 1.17.1.8). Catalysed by 4-hydroxy-tetrahydrodipicolinate reductase: dapB.
5) 2,3,4,5-Tetrahydrodipicolinate <=> LL-2,6-Diaminoheptanedioate. Reaction R07613. No gene is listed for this step.
6) LL-2,6-Diaminoheptanedioate <=> meso-2,6-Diaminoheptanedioate (R02735, EC 5.1.1.7). Catalysed by diaminopimelate epimerase: dapF (AB2L57_07415).
7) meso-2,6-Diaminoheptanedioate <=> L-Lysine. meso-2,6-Diaminoheptanedioate <=> L-Lysine + CO2 (R00451, EC 4.1.1.20). Catalysed by diaminopimelate decarboxylase: lysA (AB2L57_12890).

[Menaquinone biosynthesis, chorismate (+ polyprenyl-PP) => menaquinol (module M00116, partly present)]
1) Chorismate <=> Isochorismate (R01717, EC 5.4.4.2). Catalysed by isochorismate synthase: AB2L57_14805.
2) Isochorismate <=> 2-Succinyl-5-enolpyruvyl-6-hydroxy-3-cyclohexene-1-carboxylate. Isochorismate + 2-Oxoglutarate <=> 2-Succinyl-5-enolpyruvyl-6-hydroxy-3-cyclohexene-1-carboxylate + CO2 (R08165, EC 2.2.1.9). Catalysed by 2-succinyl-5-enolpyruvyl-6-hydroxy-3-cyclohexene-1-carboxylate synthase: menD (AB2L57_14815).
3) 2-Succinyl-5-enolpyruvyl-6-hydroxy-3-cyclohexene-1-carboxylate <=> (1R,6R)-6-Hydroxy-2-succinylcyclohexa-2,4-diene-1-carboxylate. Reaction R08166. No gene is listed for this step.
4) (1R,6R)-6-Hydroxy-2-succinylcyclohexa-2,4-diene-1-carboxylate <=> 2-Succinylbenzoate. 2-Succinylbenzoate + H2O <=> (1R,6R)-6-Hydroxy-2-succinylcyclohexa-2,4-diene-1-carboxylate (R04031, EC 4.2.1.113). Catalysed by o-succinylbenzoate synthase: AB2L57_14850, menC (AB2L57_16440).
5) 2-Succinylbenzoate <=> 2-Succinylbenzoyl-CoA. ATP + 2-Succinylbenzoate + CoA <=> AMP + Diphosphate + 2-Succinylbenzoyl-CoA (R04030, EC 6.2.1.26). Catalysed by o-succinylbenzoate---CoA ligase: AB2L57_14835.
6) 2-Succinylbenzoyl-CoA <=> 1,4-Dihydroxy-2-naphthoyl-CoA. 2-Succinylbenzoyl-CoA <=> 1,4-Dihydroxy-2-naphthoyl-CoA + H2O (R07263, EC 4.1.3.36). Catalysed by naphthoate synthase: AB2L57_14840.
7) 1,4-Dihydroxy-2-naphthoyl-CoA <=> 1,4-Dihydroxy-2-naphthoate. Reaction R07262. No gene is listed for this step.
8) 1,4-Dihydroxy-2-naphthoate + all-trans-Polyprenyl diphosphate <=> Demethylmenaquinol. all-trans-Polyprenyl diphosphate + 1,4-Dihydroxy-2-naphthoate <=> Demethylmenaquinol + Diphosphate + CO2 (R10757, EC 2.5.1.74). Catalysed by 1,4-dihydroxy-2-naphthoate polyprenyltransferase: AB2L57_14830.
9) Demethylmenaquinol <=> Menaquinol. Demethylmenaquinol + S-Adenosyl-L-methionine <=> Menaquinol + S-Adenosyl-L-homocysteine (R09736, EC 2.1.1.163). Catalysed by demethylmenaquinone methyltransferase / 2-methoxy-6-polyprenyl-1,4-benzoquinol methylase: ubiE (AB2L57_14795).

[Shikimate pathway, phosphoenolpyruvate + erythrose-4P => chorismate (module M00022, partly present)]
1) Phosphoenolpyruvate + D-Erythrose 4-phosphate <=> 2-Dehydro-3-deoxy-D-arabino-heptonate 7-phosphate. Phosphoenolpyruvate + D-Erythrose 4-phosphate + H2O <=> 2-Dehydro-3-deoxy-D-arabino-heptonate 7-phosphate + Orthophosphate (R01826, EC 2.5.1.54). Catalysed by 3-deoxy-7-phosphoheptulonate synthase: AB2L57_08370.
2) 2-Dehydro-3-deoxy-D-arabino-heptonate 7-phosphate <=> 3-Dehydroquinate. 2-Dehydro-3-deoxy-D-arabino-heptonate 7-phosphate <=> 3-Dehydroquinate + Orthophosphate (R03083, EC 4.2.3.4). Catalysed by 3-dehydroquinate synthase: aroB (AB2L57_11805).
3) 3-Dehydroquinate <=> 3-Dehydroshikimate. 3-Dehydroquinate <=> 3-Dehydroshikimate + H2O (R03084, EC 4.2.1.10). Catalysed by 3-dehydroquinate dehydratase II: aroQ (AB2L57_11800).
4) 3-Dehydroshikimate <=> Shikimate. Reaction R02413. No gene is listed for this step.
5) Shikimate <=> Shikimate 3-phosphate. ATP + Shikimate <=> ADP + Shikimate 3-phosphate (R02412, EC 2.7.1.71). Catalysed by shikimate kinase: AB2L57_11810.
6) Shikimate 3-phosphate <=> 5-O-(1-Carboxyvinyl)-3-phosphoshikimate. Phosphoenolpyruvate + Shikimate 3-phosphate <=> Orthophosphate + 5-O-(1-Carboxyvinyl)-3-phosphoshikimate (R03460, EC 2.5.1.19). Catalysed by 3-phosphoshikimate 1-carboxyvinyltransferase: aroA (AB2L57_13130).
7) 5-O-(1-Carboxyvinyl)-3-phosphoshikimate <=> Chorismate. 5-O-(1-Carboxyvinyl)-3-phosphoshikimate <=> Chorismate + Orthophosphate (R01714, EC 4.2.3.5). Catalysed by chorismate synthase: aroC (AB2L57_11815).

[Glyoxylate cycle (module M00012, partly present)]
1) Acetyl-CoA + Oxaloacetate <=> Citrate. Citrate + CoA <=> Acetyl-CoA + H2O + Oxaloacetate (R00351, EC 2.3.3.1, 2.3.3.5). Catalysed by citrate synthase: AB2L57_07210; 2-methylcitrate synthase: AB2L57_16200.
2) Citrate <=> cis-Aconitate. Citrate <=> cis-Aconitate + H2O (R01325, EC 4.2.1.3). Catalysed by aconitate hydratase A / 2-methylisocitrate dehydratase: AB2L57_12030.
3) cis-Aconitate <=> Isocitrate. Isocitrate <=> cis-Aconitate + H2O (R01900, EC 4.2.1.3). Catalysed by aconitate hydratase A / 2-methylisocitrate dehydratase: AB2L57_12030.
4) Isocitrate <=> Glyoxylate. Isocitrate <=> Succinate + Glyoxylate (R00479, EC 4.1.3.1). Catalysed by isocitrate/methylisocitrate lyase: AB2L57_14545.
5) Acetyl-CoA + Glyoxylate <=> (S)-Malate. (S)-Malate + CoA <=> Acetyl-CoA + H2O + Glyoxylate (R00472, EC 2.3.3.9). Catalysed by malate synthase: AB2L57_03225.
6) (S)-Malate <=> Oxaloacetate. Reaction R00342. No gene is listed for this step.

[Trehalose biosynthesis, D-glucose-1P => trehalose (module M00565, partly present)]
1) D-Glucose 1-phosphate <=> ADP-glucose. ATP + D-Glucose 1-phosphate <=> Diphosphate + ADP-glucose (R00948, EC 2.7.7.27). Catalysed by glucose-1-phosphate adenylyltransferase: AB2L57_08920.
2) ADP-glucose <=> Amylose. Reaction R02421. No gene is listed for this step.
3) Amylose <=> Starch (R02110, EC 2.4.1.18). Catalysed by 1,4-alpha-glucan branching enzyme: glgB (AB2L57_10235).
4) Starch <=> Maltodextrin. Starch + n H2O <=> (n+1) Maltodextrin (R11261, EC 3.2.1.68). Catalysed by isoamylase: glgX (AB2L57_02535), glgX (AB2L57_10245).
5) Maltodextrin <=> 1-alpha-D-[(1->4)-alpha-D-Glucosyl](n-1)-alpha-D-glucopyranoside (R01824, EC 5.4.99.15). Catalysed by (1->4)-alpha-D-glucan 1-alpha-D-glucosylmutase: treY (AB2L57_02540).
6) 1-alpha-D-[(1->4)-alpha-D-Glucosyl](n-1)-alpha-D-glucopyranoside <=> alpha,alpha-Trehalose. 1-alpha-D-[(1->4)-alpha-D-Glucosyl](n-1)-alpha-D-glucopyranoside + H2O <=> alpha,alpha-Trehalose + Maltodextrin (R11256, EC 3.2.1.141). Catalysed by maltooligosyltrehalose trehalohydrolase: treZ (AB2L57_02545).

[Tryptophan biosynthesis, chorismate => tryptophan (module M00023, partly present)]
1) Chorismate <=> Anthranilate. Reaction R00985 or R00986. No gene is listed for this step.
2) Anthranilate <=> N-(5-Phospho-D-ribosyl)anthranilate. N-(5-Phospho-D-ribosyl)anthranilate + Diphosphate <=> Anthranilate + 5-Phospho-alpha-D-ribose 1-diphosphate (R01073, EC 2.4.2.18). Catalysed by anthranilate phosphoribosyltransferase: trpD (AB2L57_08610).
3) N-(5-Phospho-D-ribosyl)anthranilate <=> 1-(2-Carboxyphenylamino)-1-deoxy-D-ribulose 5-phosphate (R03509, EC 5.3.1.24). Catalysed by phosphoribosyl isomerase A: priA.
4) 1-(2-Carboxyphenylamino)-1-deoxy-D-ribulose 5-phosphate <=> Indoleglycerol phosphate. 1-(2-Carboxyphenylamino)-1-deoxy-D-ribulose 5-phosphate <=> Indoleglycerol phosphate + CO2 + H2O (R03508, EC 4.1.1.48). Catalysed by indole-3-glycerol phosphate synthase: trpC (AB2L57_11665).
5) Indoleglycerol phosphate <=> L-Tryptophan. L-Serine + Indoleglycerol phosphate <=> L-Tryptophan + D-Glyceraldehyde 3-phosphate + H2O (R02722, EC 4.2.1.20). Catalysed by tryptophan synthase alpha chain: trpA (AB2L57_11655); tryptophan synthase beta chain: trpB (AB2L57_11660).

[Pantothenate biosynthesis, valine/L-aspartate => pantothenate (module M00119, partly present)]
1) L-Valine <=> 3-Methyl-2-oxobutanoic acid. Reaction R01214 (AB2L57_09790), as in step 5 of module M00019.
2) 3-Methyl-2-oxobutanoic acid <=> 2-Dehydropantoate. 5,10-Methylenetetrahydrofolate + 3-Methyl-2-oxobutanoic acid + H2O <=> Tetrahydrofolate + 2-Dehydropantoate (R01226, EC 2.1.2.11). Catalysed by 3-methyl-2-oxobutanoate hydroxymethyltransferase: panB (AB2L57_03495).
3) 2-Dehydropantoate <=> (R)-Pantoate. Reaction R02472. No gene is listed for this step.
4) New starting compound: L-Aspartate <=> beta-Alanine. L-Aspartate <=> beta-Alanine + CO2 (R00489, EC 4.1.1.11). Catalysed by aspartate 1-decarboxylase: panD (AB2L57_03460).
5) (R)-Pantoate + beta-Alanine <=> Pantothenate. ATP + (R)-Pantoate + beta-Alanine <=> AMP + Diphosphate + Pantothenate (R02473, EC 6.3.2.1). Catalysed by pantoate--beta-alanine ligase: panC (AB2L57_01400), panC (AB2L57_03490).

[Phenylalanine biosynthesis, chorismate => phenylpyruvate => phenylalanine (module M00024, partly present)]
1) Chorismate <=> Prephenate (R01715, EC 5.4.99.5). Catalysed by chorismate mutase: AB2L57_00255.
2) Prephenate <=> Phenylpyruvate. Prephenate <=> Phenylpyruvate + H2O + CO2 (R01373, EC 4.2.1.51). Catalysed by prephenate dehydratase: pheA (AB2L57_15920).
3) Phenylpyruvate <=> L-Phenylalanine. L-Phenylalanine + 2-Oxoglutarate <=> Phenylpyruvate + L-Glutamate (R00694, EC 2.6.1.1, 2.6.1.9). Catalysed by aspartate aminotransferase: AB2L57_14570; histidinol-phosphate aminotransferase: AB2L57_07445, AB2L57_17050.

[Further reactions]
- OPC8-CoA <=> trans-2-Enoyl-OPC8-CoA. OPC8-CoA + FAD <=> trans-2-Enoyl-OPC8-CoA + FADH2 (R07888, EC 1.3.3.6). Catalysed by acyl-CoA oxidase: AB2L57_00815.
- 3-Oxo-OPC8-CoA <=> OPC6-CoA. OPC6-CoA + Acetyl-CoA <=> CoA + 3-Oxo-OPC8-CoA (R07891, EC 2.3.1.16). Catalysed by acetyl-CoA acyltransferase: AB2L57_12015, AB2L57_16195.
- OPC6-CoA <=> trans-2-Enoyl-OPC6-CoA. OPC6-CoA + FAD <=> trans-2-Enoyl-OPC6-CoA + FADH2 (R07892, EC 1.3.3.6). Catalysed by acyl-CoA oxidase: AB2L57_00815.
- 3-Oxo-OPC6-CoA <=> OPC4-CoA. OPC4-CoA + Acetyl-CoA <=> CoA + 3-Oxo-OPC6-CoA (R07895, EC 2.3.1.16). Catalysed by acetyl-CoA acyltransferase: AB2L57_12015, AB2L57_16195.
- OPC4-CoA <=> trans-2-Enoyl-OPC4-CoA. OPC4-CoA + FAD <=> trans-2-Enoyl-OPC4-CoA + FADH2 (R07896, EC 1.3.3.6). Catalysed by acyl-CoA oxidase: AB2L57_00815.
- 3-Oxo-OPC4-CoA <=> (+)-7-Isojasmonic acid CoA. (+)-7-Isojasmonic acid CoA + Acetyl-CoA <=> CoA + 3-Oxo-OPC4-CoA (R07899, EC 2.3.1.16). Catalysed by acetyl-CoA acyltransferase: AB2L57_12015, AB2L57_16195.
- Acetyl-CoA <=> Acetoacetyl-CoA. 2 Acetyl-CoA <=> CoA + Acetoacetyl-CoA (R00238, EC 2.3.1.16, 2.3.1.9). Catalysed by acetyl-CoA C-acetyltransferase: AB2L57_09720; acetyl-CoA acyltransferase: AB2L57_12015, AB2L57_16195.
- Chorismate <=> 2-Amino-2-deoxyisochorismate. 2-Amino-2-deoxyisochorismate + L-Glutamate <=> Chorismate + L-Glutamine (R08956, EC 2.6.1.86). Catalysed by 2-amino-4-deoxychorismate synthase: AB2L57_12685.
- 2-Phosphoglycolate <=> Glycolate. 2-Phosphoglycolate + H2O <=> Glycolate + Orthophosphate (R01334, EC 3.1.3.18). Catalysed by phosphoglycolate phosphatase: AB2L57_00170.
- Glycolate + Oxygen <=> Glyoxylate + Hydrogen peroxide (R00475, EC 1.1.3.15). Catalysed by glycolate dehydrogenase FAD-linked subunit: AB2L57_04945.
- Hydrogen peroxide <=> Oxygen. 2 Hydrogen peroxide <=> Oxygen + 2 H2O (R00009, EC 1.11.1.6). Catalysed by catalase: AB2L57_13270.
- Glycine <=> L-Serine. 5,10-Methylenetetrahydrofolate + Glycine + H2O <=> Tetrahydrofolate + L-Serine (R00945, EC 2.1.2.1). Catalysed by glycine hydroxymethyltransferase: glyA (AB2L57_04970).
- Glycine <=> Ammonia. Glycine + Tetrahydrofolate + NAD+ <=> 5,10-Methylenetetrahydrofolate + Ammonia + CO2 + NADH + H+ (R01221, EC 1.4.1.27). Catalysed by glycine cleavage system P protein (glycine dehydrogenase): gcvP (AB2L57_07130); dihydrolipoyl dehydrogenase: lpdA (AB2L57_01155), lpdA (AB2L57_08295), lpdA (AB2L57_12110); glycine cleavage system T protein (aminomethyltransferase): gcvT (AB2L57_07120); glycine cleavage system H protein: gcvH (AB2L57_07125).
- 2-Methoxy-6-all-trans-polyprenyl-1,4-benzoquinol <=> 5-Methoxy-2-methyl-3-(all-trans-polyprenyl)benzene-1,4-diol. S-Adenosyl-L-methionine + 2-Methoxy-6-all-trans-polyprenyl-1,4-benzoquinol <=> S-Adenosyl-L-homocysteine + 5-Methoxy-2-methyl-3-(all-trans-polyprenyl)benzene-1,4-diol (R09737, EC 2.1.1.201). Catalysed by demethylmenaquinone methyltransferase / 2-methoxy-6-polyprenyl-1,4-benzoquinol methylase: ubiE.
- D-Fructose 6-phosphate <=> D-Mannose 6-phosphate. D-Mannose 6-phosphate <=> D-Fructose 6-phosphate (R00772, EC 5.3.1.8). Catalysed by mannose-6-phosphate isomerase: manA (AB2L57_13315).
- D-Mannose 6-phosphate <=> D-Mannose 1-phosphate (R01818, EC 5.4.2.8). Catalysed by phosphomannomutase: AB2L57_13580.
- D-Mannose 1-phosphate <=> GDP-mannose. GTP + D-Mannose 1-phosphate <=> Diphosphate + GDP-mannose (R00885, EC 2.7.7.13). Catalysed by mannose-1-phosphate guanylyltransferase: AB2L57_13695.
- L-Galactose <=> L-Galactono-1,4-lactone. L-Galactose + NAD+ <=> L-Galactono-1,4-lactone + NADH + H+ (R07675, EC 1.1.1.122). Catalysed by D-threo-aldose 1-dehydrogenase: AB2L57_15120.
- Anthraniloyl-CoA <=> 2-Methylquinolin-4-ol. Anthraniloyl-CoA + 2 Malonyl-CoA <=> 2-Methylquinolin-4-ol + 3 CO2 + 3 CoA (R12049, EC 2.3.1.-). Catalysed by acyl carrier protein: AB2L57_12245.
- Indoleglycerol phosphate <=> Indole. Indoleglycerol phosphate <=> Indole + D-Glyceraldehyde 3-phosphate (R02340, EC 4.2.1.20). Catalysed by tryptophan synthase alpha chain: trpA; tryptophan synthase beta chain: trpB.
- L-Methionine <=> S-Adenosyl-L-methionine. Orthophosphate + Diphosphate + S-Adenosyl-L-methionine <=> ATP + L-Methionine + H2O (R00177, EC 2.5.1.6). Catalysed by S-adenosylmethionine synthetase: metK (AB2L57_11730).
- L-Arogenate <=> L-Phenylalanine. L-Arogenate <=> L-Phenylalanine + H2O + CO2 (R00691, EC 4.2.1.51). Catalysed by prephenate dehydratase: pheA.
- trans,trans-Farnesyl diphosphate <=> di-trans,poly-cis-Undecaprenyl diphosphate. trans,trans-Farnesyl diphosphate + 8 Isopentenyl diphosphate <=> di-trans,poly-cis-Undecaprenyl diphosphate + 8 Diphosphate (R06447, EC 2.5.1.31). Catalysed by undecaprenyl diphosphate synthase: AB2L57_11045.
- Acyl-carrier protein + Malonyl-CoA <=> Malonyl-[acyl-carrier protein]. Malonyl-CoA + Acyl-carrier protein <=> CoA + Malonyl-[acyl-carrier protein] (R01626, EC 2.3.1.39). Catalysed by [acyl-carrier-protein] S-malonyltransferase: AB2L57_12235.
- Acetyl-CoA <=> Malonyl-CoA. ATP + Acetyl-CoA + HCO3- <=> ADP + Orthophosphate + Malonyl-CoA (R00742, EC 6.4.1.2). Catalysed by acetyl-CoA/propionyl-CoA/long-chain acyl-CoA carboxylase, biotin carboxylase, biotin carboxyl carrier protein: AB2L57_13565.
- Acetaldehyde <=> Acetate. Acetaldehyde + NAD+ + H2O <=> Acetate + NADH + H+ (R00710, EC 1.2.1.3). Catalysed by aldehyde dehydrogenase (NAD+): AB2L57_00545.
- Acetate <=> Acetyl-CoA. ATP + Acetate + CoA <=> AMP + Diphosphate + Acetyl-CoA (R00235, EC 6.2.1.1). Catalysed by acetyl-CoA synthetase: acs (AB2L57_14060).
- Propanoyl-CoA + Acetyl-CoA <=> 2-Methylacetoacetyl-CoA. Propanoyl-CoA + Acetyl-CoA <=> CoA + 2-Methylacetoacetyl-CoA (R00927, EC 2.3.1.16). Catalysed by acetyl-CoA acyltransferase: AB2L57_12015, AB2L57_16195.
- cis-beta-D-Glucosyl-2-hydroxycinnamate <=> cis-2-Hydroxycinnamate. cis-beta-D-Glucosyl-2-hydroxycinnamate + H2O <=> cis-2-Hydroxycinnamate + D-Glucose (R04998, EC 3.2.1.21). Catalysed by beta-glucosidase: AB2L57_15970; beta-glucosidase: AB2L57_00630, AB2L57_15140.
- Acetaldehyde <=> Acetate. Acetaldehyde + NADP+ + H2O <=> Acetate + NADPH + H+ (R00711, EC 1.2.1.-). Catalysed by aldehyde dehydrogenase: AB2L57_17685.
